Alanine and Aspartate Metabolism in Limosilactobacillus reuteri
Subsystem of Lreu_I5007 (Lactobacillus_reuteri_MM41A_GEM), a genome-scale metabolic model of Limosilactobacillus reuteri. It holds 7 reactions and 11 genes.
The model file names no subsystems; reactions are grouped by the subsystem or pathway that their identifiers have in BiGG, VMH, KEGG or MetaCyc, so a group may be only a fragment of its pathway.

1. Alanine racemase, EC 5.1.1.1
   L-Alanine ⇌ D-Alanine  (cytosol)
   Genes: LRI_RS08585 or b4053_missing
   Rhea 20249, 20250; KEGG R00401; MetaNetX MNXR95693

2. L-alanine transaminase, EC 2.6.1.2
   2-Oxoglutarate + L-Alanine ⇌ L-Glutamate + Pyruvate  (cytosol)
   Genes: b2290_missing or LRI_RS08015
   Rhea 19453, 19454; KEGG R00258; MetaNetX MNXR95698

3. aspartate transaminase, EC 2.6.1.1
   2-Oxoglutarate + L-Aspartate ⇌ L-Glutamate + Oxaloacetate  (cytosol)
   Genes: LRI_RS08015
   Rhea 21824, 21825; KEGG R00355; MetaNetX MNXR96079

4. Aspartate racemase, EC 5.1.1.13
   D-Aspartate ⇌ L-Aspartate  (cytosol)
   Genes: LRI_RS08345
   Rhea 14973, 14974; KEGG R00491; MetaNetX MNXR96097

5. Asparagine synthase (glutamine-hydrolysing), EC 6.3.5.4
   L-Aspartate + ATP + L-Glutamine + H2O → AMP + L-Asparagine + L-Glutamate + H+ + Diphosphate  (cytosol)
   Genes: (LLMG_RS01910_missing or LRI_RS09485) or (LRI_RS09485 or lp_3085_missing)
   Rhea 12228, 12229; KEGG R00578; MetaNetX MNXR96059

6. L-asparaginase, EC 3.5.1.1, 3.5.1.38, 3.5.5.4
   L-Asparagine + H2O → L-Aspartate + Ammonium  (cytosol)
   Genes: LRI_RS00605 or b0828_missing
   Rhea 21016, 21017; KEGG R00485; MetaNetX MNXR96056

7. Asparagine synthetase, EC 6.3.1.1, 6.3.5.4
   L-Aspartate + ATP + Ammonium → AMP + L-Asparagine + H+ + Diphosphate  (cytosol)
   Genes: LRI_RS00685 or LRI_RS09485
   Rhea 11372, 11373; KEGG R00483; MetaNetX MNXR96060

Genes: LRI_RS08585, b4053_missing, b2290_missing, LRI_RS08015, LRI_RS00605, b0828_missing, LLMG_RS01910_missing, LRI_RS09485, lp_3085_missing, LRI_RS00685, LRI_RS08345